A KEGG organism pathway
Organism: Corynebacterium liangguodongii (Prokaryotes > Bacteria > Actinomycetota > Corynebacterium) (part 1 of 2)
The steps and any description are KEGG's general ones. This genome's genes are matched to them by orthology.

Reaction sequence 1:
1) Pyruvate <=> (S)-2-Acetolactate. (S)-2-Acetolactate + CO2 <=> 2 Pyruvate (R00226, EC 2.2.1.6). Catalysed by acetolactate synthase I/II/III large subunit: C3E79_04735; acetolactate synthase I/III small subunit: C3E79_04740.
2) (S)-2-Acetolactate <=> 3-Hydroxy-3-methyl-2-oxobutanoic acid (R05071, EC 1.1.1.86). Catalysed by ketol-acid reductoisomerase: C3E79_04745.
3) 3-Hydroxy-3-methyl-2-oxobutanoic acid <=> (R)-2,3-Dihydroxy-3-methylbutanoate. (R)-2,3-Dihydroxy-3-methylbutanoate + NADP+ <=> 3-Hydroxy-3-methyl-2-oxobutanoic acid + NADPH + H+ (R04440, EC 1.1.1.86). Catalysed by ketol-acid reductoisomerase: C3E79_04745.
  Alternative to steps 2-3: (S)-2-Acetolactate => (R)-2,3-Dihydroxy-3-methylbutanoate. (R)-2,3-Dihydroxy-3-methylbutanoate + NADP+ <=> (S)-2-Acetolactate + NADPH + H+ (R04439, EC 1.1.1.86). Catalysed by ketol-acid reductoisomerase: C3E79_04745.
4) (R)-2,3-Dihydroxy-3-methylbutanoate <=> 3-Methyl-2-oxobutanoic acid. (R)-2,3-Dihydroxy-3-methylbutanoate <=> 3-Methyl-2-oxobutanoic acid + H2O (R04441, EC 4.2.1.9). Catalysed by dihydroxy-acid dehydratase: C3E79_04720.
5) 3-Methyl-2-oxobutanoic acid <=> L-Valine. L-Valine + 2-Oxoglutarate <=> 3-Methyl-2-oxobutanoic acid + L-Glutamate (R01214, EC 2.6.1.42). Catalysed by branched-chain amino acid aminotransferase: C3E79_07715.
6) New starting compound: 2-Oxobutanoate <=> (S)-2-Aceto-2-hydroxybutanoate. Pyruvate + 2-Oxobutanoate <=> (S)-2-Aceto-2-hydroxybutanoate + CO2 (R08648, EC 2.2.1.6). Catalysed by acetolactate synthase I/II/III large subunit: C3E79_04735; acetolactate synthase I/III small subunit: C3E79_04740.
7) (S)-2-Aceto-2-hydroxybutanoate <=> (R)-3-Hydroxy-3-methyl-2-oxopentanoate (R05069, EC 1.1.1.86). Catalysed by ketol-acid reductoisomerase: C3E79_04745.
8) (R)-3-Hydroxy-3-methyl-2-oxopentanoate <=> (R)-2,3-Dihydroxy-3-methylpentanoate. (R)-2,3-Dihydroxy-3-methylpentanoate + NADP+ <=> (R)-3-Hydroxy-3-methyl-2-oxopentanoate + NADPH + H+ (R05068, EC 1.1.1.86). Catalysed by ketol-acid reductoisomerase: C3E79_04745.
9) (R)-2,3-Dihydroxy-3-methylpentanoate <=> (S)-3-Methyl-2-oxopentanoic acid. (R)-2,3-Dihydroxy-3-methylpentanoate <=> (S)-3-Methyl-2-oxopentanoic acid + H2O (R05070, EC 4.2.1.9). Catalysed by dihydroxy-acid dehydratase: C3E79_04720.
10) (S)-3-Methyl-2-oxopentanoic acid <=> L-Isoleucine. L-Isoleucine + 2-Oxoglutarate <=> (S)-3-Methyl-2-oxopentanoic acid + L-Glutamate (R02199, EC 2.6.1.42). Catalysed by branched-chain amino acid aminotransferase: C3E79_07715.

Reaction sequence 2:
1) 5-Phospho-alpha-D-ribose 1-diphosphate <=> 1-(5-Phospho-D-ribosyl)-ATP. 1-(5-Phospho-D-ribosyl)-ATP + Diphosphate <=> ATP + 5-Phospho-alpha-D-ribose 1-diphosphate (R01071, EC 2.4.2.17). Catalysed by ATP phosphoribosyltransferase: C3E79_05595.
2) 1-(5-Phospho-D-ribosyl)-ATP <=> Phosphoribosyl-AMP. 1-(5-Phospho-D-ribosyl)-ATP + H2O <=> Phosphoribosyl-AMP + Diphosphate (R04035, EC 3.6.1.31). Catalysed by phosphoribosyl-ATP pyrophosphohydrolase: C3E79_05600.
3) Phosphoribosyl-AMP <=> 5-(5-Phospho-D-ribosylaminoformimino)-1-(5-phosphoribosyl)-imidazole-4-carboxamide. Phosphoribosyl-AMP + H2O <=> 5-(5-Phospho-D-ribosylaminoformimino)-1-(5-phosphoribosyl)-imidazole-4-carboxamide (R04037, EC 3.5.4.19). Catalysed by phosphoribosyl-AMP cyclohydrolase: C3E79_07305.
4) 5-(5-Phospho-D-ribosylaminoformimino)-1-(5-phosphoribosyl)-imidazole-4-carboxamide <=> N-(5'-Phospho-D-1'-ribulosylformimino)-5-amino-1-(5''-phospho-D-ribosyl)-4-imidazolecarboxamide (R04640, EC 5.3.1.16). Catalysed by phosphoribosyl isomerase A: C3E79_07320.
5) N-(5'-Phospho-D-1'-ribulosylformimino)-5-amino-1-(5''-phospho-D-ribosyl)-4-imidazolecarboxamide <=> D-erythro-1-(Imidazol-4-yl)glycerol 3-phosphate. N-(5'-Phospho-D-1'-ribulosylformimino)-5-amino-1-(5''-phospho-D-ribosyl)-4-imidazolecarboxamide + L-Glutamine <=> D-erythro-1-(Imidazol-4-yl)glycerol 3-phosphate + 1-(5'-Phosphoribosyl)-5-amino-4-imidazolecarboxamide + L-Glutamate (R04558, EC 4.3.2.10). Catalysed by imidazole glycerol-phosphate synthase subunit HisF: C3E79_07310; imidazole glycerol-phosphate synthase subunit HisH: C3E79_07330.
6) D-erythro-1-(Imidazol-4-yl)glycerol 3-phosphate <=> 3-(Imidazol-4-yl)-2-oxopropyl phosphate. D-erythro-1-(Imidazol-4-yl)glycerol 3-phosphate <=> 3-(Imidazol-4-yl)-2-oxopropyl phosphate + H2O (R03457, EC 4.2.1.19). Catalysed by imidazoleglycerol-phosphate dehydratase: C3E79_07340.
7) 3-(Imidazol-4-yl)-2-oxopropyl phosphate <=> L-Histidinol phosphate. L-Histidinol phosphate + 2-Oxoglutarate <=> 3-(Imidazol-4-yl)-2-oxopropyl phosphate + L-Glutamate (R03243, EC 2.6.1.9). Catalysed by histidinol-phosphate aminotransferase: hisC (C3E79_00590), C3E79_07345.
8) L-Histidinol phosphate <=> L-Histidinol. L-Histidinol phosphate + H2O <=> L-Histidinol + Orthophosphate (R03013, EC 3.1.3.15). Catalysed by histidinol-phosphatase: hisN (C3E79_03045).
9) L-Histidinol <=> L-Histidinal. L-Histidinol + NAD+ <=> L-Histidinal + NADH + H+ (R03012, EC 1.1.1.23). Catalysed by histidinol dehydrogenase: hisD (C3E79_07350).
10) L-Histidinal <=> L-Histidine. L-Histidinal + H2O + NAD+ <=> L-Histidine + NADH + H+ (R01163, EC 1.1.1.23). Catalysed by histidinol dehydrogenase: hisD.

Reaction sequence 3:
1) Chorismate <=> Anthranilate. Chorismate + Ammonia <=> Anthranilate + Pyruvate + H2O (R00985, EC 4.1.3.27). Catalysed by anthranilate synthase component I: C3E79_11065; anthranilate synthase component II: C3E79_11070. Alternatively: Chorismate + L-Glutamine <=> Anthranilate + Pyruvate + L-Glutamate (R00986, EC 4.1.3.27). Catalysed by anthranilate synthase component I: C3E79_11065; anthranilate synthase component II: C3E79_11070.
2) Anthranilate <=> N-(5-Phospho-D-ribosyl)anthranilate. N-(5-Phospho-D-ribosyl)anthranilate + Diphosphate <=> Anthranilate + 5-Phospho-alpha-D-ribose 1-diphosphate (R01073, EC 2.4.2.18). Catalysed by anthranilate phosphoribosyltransferase: trpD (C3E79_11075).
3) N-(5-Phospho-D-ribosyl)anthranilate <=> 1-(2-Carboxyphenylamino)-1-deoxy-D-ribulose 5-phosphate (R03509, EC 5.3.1.24). Catalysed by indole-3-glycerol phosphate synthase / phosphoribosylanthranilate isomerase: C3E79_11080; phosphoribosyl isomerase A: C3E79_07320.
4) 1-(2-Carboxyphenylamino)-1-deoxy-D-ribulose 5-phosphate <=> Indoleglycerol phosphate. 1-(2-Carboxyphenylamino)-1-deoxy-D-ribulose 5-phosphate <=> Indoleglycerol phosphate + CO2 + H2O (R03508, EC 4.1.1.48). Catalysed by indole-3-glycerol phosphate synthase: C3E79_07285; indole-3-glycerol phosphate synthase / phosphoribosylanthranilate isomerase: C3E79_11080.
5) Indoleglycerol phosphate <=> L-Tryptophan. L-Serine + Indoleglycerol phosphate <=> L-Tryptophan + D-Glyceraldehyde 3-phosphate + H2O (R02722, EC 4.2.1.20). Catalysed by tryptophan synthase alpha chain: C3E79_11090; tryptophan synthase beta chain: trpB (C3E79_11085).

Reaction sequence 4:
1) Acetyl-CoA + Oxaloacetate <=> Citrate. Citrate + CoA <=> Acetyl-CoA + H2O + Oxaloacetate (R00351, EC 2.3.3.1, 2.3.3.5). Catalysed by citrate synthase: C3E79_03260; 2-methylcitrate synthase: C3E79_02505.
2) Citrate <=> cis-Aconitate. Citrate <=> cis-Aconitate + H2O (R01325, EC 4.2.1.3). Catalysed by aconitate hydratase: acnA (C3E79_05690).
3) cis-Aconitate <=> Isocitrate. Isocitrate <=> cis-Aconitate + H2O (R01900, EC 4.2.1.3). Catalysed by aconitate hydratase: acnA.
4) Isocitrate <=> Glyoxylate. Isocitrate <=> Succinate + Glyoxylate (R00479, EC 4.1.3.1). Catalysed by isocitrate/methylisocitrate lyase: C3E79_10870.
5) Acetyl-CoA + Glyoxylate <=> (S)-Malate. (S)-Malate + CoA <=> Acetyl-CoA + H2O + Glyoxylate (R00472, EC 2.3.3.9). Catalysed by malate synthase: C3E79_10865.
6) (S)-Malate <=> Oxaloacetate. (S)-Malate + NAD+ <=> Oxaloacetate + NADH + H+ (R00342, EC 1.1.1.37). Catalysed by malate dehydrogenase: C3E79_08535.

Reaction sequence 5:
1) L-Aspartate <=> 4-Phospho-L-aspartate. ATP + L-Aspartate <=> ADP + 4-Phospho-L-aspartate (R00480, EC 2.7.2.4). Catalysed by aspartate kinase: C3E79_00810.
2) 4-Phospho-L-aspartate <=> L-Aspartate 4-semialdehyde. L-Aspartate 4-semialdehyde + Orthophosphate + NADP+ <=> 4-Phospho-L-aspartate + NADPH + H+ (R02291, EC 1.2.1.11). Catalysed by aspartate-semialdehyde dehydrogenase: C3E79_00815.
3) L-Aspartate 4-semialdehyde <=> L-Homoserine. L-Homoserine + NAD+ <=> L-Aspartate 4-semialdehyde + NADH + H+ (R01773, EC 1.1.1.3). Catalysed by homoserine dehydrogenase: C3E79_04435. Alternatively: L-Homoserine + NADP+ <=> L-Aspartate 4-semialdehyde + NADPH + H+ (R01775, EC 1.1.1.3). Catalysed by homoserine dehydrogenase: C3E79_04435.
4) L-Homoserine <=> O-Phospho-L-homoserine. ATP + L-Homoserine <=> ADP + O-Phospho-L-homoserine (R01771, EC 2.7.1.39). Catalysed by homoserine kinase: C3E79_04440.
5) O-Phospho-L-homoserine <=> L-Threonine. O-Phospho-L-homoserine + H2O <=> L-Threonine + Orthophosphate (R01466, EC 4.2.3.1). Catalysed by threonine synthase: C3E79_07825.

Reaction sequence 6:
1) L-Valine <=> 3-Methyl-2-oxobutanoic acid. Reaction R01214 (C3E79_07715), as in step 5 of reaction sequence 1.
2) 3-Methyl-2-oxobutanoic acid <=> 2-Dehydropantoate. 5,10-Methylenetetrahydrofolate + 3-Methyl-2-oxobutanoic acid + H2O <=> Tetrahydrofolate + 2-Dehydropantoate (R01226, EC 2.1.2.11). Catalysed by 3-methyl-2-oxobutanoate hydroxymethyltransferase: panB (C3E79_03305).
3) 2-Dehydropantoate <=> (R)-Pantoate. (R)-Pantoate + NADP+ <=> 2-Dehydropantoate + NADPH + H+ (R02472, EC 1.1.1.169). Catalysed by 2-dehydropantoate 2-reductase: C3E79_07800.
4) New starting compound: L-Aspartate <=> beta-Alanine. L-Aspartate <=> beta-Alanine + CO2 (R00489, EC 4.1.1.11). Catalysed by aspartate 1-decarboxylase: C3E79_04815.
5) (R)-Pantoate + beta-Alanine <=> Pantothenate. ATP + (R)-Pantoate + beta-Alanine <=> AMP + Diphosphate + Pantothenate (R02473, EC 6.3.2.1). Catalysed by pantoate--beta-alanine ligase: C3E79_03300, C3E79_09390.

Reaction sequence 7:
1) 3-Methyl-2-oxobutanoic acid + Acetyl-CoA <=> alpha-Isopropylmalate. alpha-Isopropylmalate + CoA <=> Acetyl-CoA + 3-Methyl-2-oxobutanoic acid + H2O (R01213, EC 2.3.3.13). Catalysed by 2-isopropylmalate synthase: leuA (C3E79_00800).
2) alpha-Isopropylmalate <=> (2R,3S)-3-Isopropylmalate. alpha-Isopropylmalate <=> 2-Isopropylmaleate + H2O (R03968, EC 4.2.1.33). Catalysed by 3-isopropylmalate/(R)-2-methylmalate dehydratase large subunit: leuC (C3E79_04895); 3-isopropylmalate/(R)-2-methylmalate dehydratase small subunit: leuD (C3E79_04900). Then: (2R,3S)-3-Isopropylmalate <=> 2-Isopropylmaleate + H2O (R04001, EC 4.2.1.33). Catalysed by 3-isopropylmalate/(R)-2-methylmalate dehydratase large subunit: leuC; 3-isopropylmalate/(R)-2-methylmalate dehydratase small subunit: leuD.
3) (2R,3S)-3-Isopropylmalate => 4-Methyl-2-oxopentanoate. (2R,3S)-3-Isopropylmalate + NAD+ <=> (2S)-2-Isopropyl-3-oxosuccinate + NADH + H+ (R04426, EC 1.1.1.85). Catalysed by 3-isopropylmalate dehydrogenase: C3E79_04780. Then: 4-Methyl-2-oxopentanoate + CO2 <=> (2S)-2-Isopropyl-3-oxosuccinate (R01652). Non-enzymatic.

Reaction sequence 8:
1) D-Glucose 1-phosphate <=> dTDP-glucose. dTTP + D-Glucose 1-phosphate <=> Diphosphate + dTDP-glucose (R02328, EC 2.7.7.24). Catalysed by glucose-1-phosphate thymidylyltransferase: rfbA (C3E79_01090).
2) dTDP-glucose <=> dTDP-4-oxo-6-deoxy-D-glucose. dTDP-glucose <=> dTDP-4-oxo-6-deoxy-D-glucose + H2O (R06513, EC 4.2.1.46). Catalysed by dTDP-glucose 4,6-dehydratase: rfbB (C3E79_01125).
3) dTDP-4-oxo-6-deoxy-D-glucose <=> dTDP-4-dehydro-beta-L-rhamnose (R06514, EC 5.1.3.13). Catalysed by dTDP-4-dehydrorhamnose 3,5-epimerase/reductase: C3E79_01095.
4) dTDP-4-dehydro-beta-L-rhamnose <=> dTDP-L-rhamnose. dTDP-L-rhamnose + NADP+ <=> dTDP-4-dehydro-beta-L-rhamnose + NADPH + H+ (R02777, EC 1.1.1.133). Catalysed by dTDP-4-dehydrorhamnose 3,5-epimerase/reductase: C3E79_01095.

Reaction sequence 9:
1) L-Serine <=> O-Acetyl-L-serine. L-Serine + Acetyl-CoA <=> O-Acetyl-L-serine + CoA (R00586, EC 2.3.1.30). Catalysed by serine O-acetyltransferase: cysE (C3E79_09025).
2) O-Acetyl-L-serine + Hydrogen sulfide <=> L-Cysteine. O-Acetyl-L-serine + Hydrogen sulfide <=> L-Cysteine + Acetate (R00897, EC 2.5.1.47). Catalysed by cysteine synthase: cysK (C3E79_09020).

Reaction sequence 10 (genes listed for only part of it):
1) L-Glutamate <=> L-Glutamyl-tRNA(Glu). tRNA(Glu) + L-Glutamate + ATP <=> L-Glutamyl-tRNA(Glu) + Diphosphate + AMP (R05578, EC 6.1.1.17). Catalysed by glutamyl-tRNA synthetase: C3E79_00655, C3E79_04800.
2) L-Glutamyl-tRNA(Glu) <=> (S)-4-Amino-5-oxopentanoate. L-Glutamyl-tRNA(Glu) + NADPH + H+ <=> (S)-4-Amino-5-oxopentanoate + tRNA(Glu) + NADP+ (R04109, EC 1.2.1.70). Catalysed by glutamyl-tRNA reductase: C3E79_01295.
3) (S)-4-Amino-5-oxopentanoate <=> 5-Aminolevulinate. 5-Aminolevulinate <=> (S)-4-Amino-5-oxopentanoate (R02272, EC 5.4.3.8). Catalysed by glutamate-1-semialdehyde 2,1-aminomutase: hemL (C3E79_01345).
4) 5-Aminolevulinate <=> Porphobilinogen. 2 5-Aminolevulinate <=> Porphobilinogen + 2 H2O (R00036, EC 4.2.1.24). Catalysed by porphobilinogen synthase: C3E79_01310.
5) Porphobilinogen <=> Hydroxymethylbilane. 4 Porphobilinogen + H2O <=> Hydroxymethylbilane + 4 Ammonia (R00084, EC 2.5.1.61). Catalysed by hydroxymethylbilane synthase: C3E79_01300.
6) Hydroxymethylbilane <=> Uroporphyrinogen III. Hydroxymethylbilane <=> Uroporphyrinogen III + H2O (R03165, EC 4.2.1.75). Catalysed by uroporphyrinogen III methyltransferase / synthase: C3E79_01305.
7) Uroporphyrinogen III <=> Coproporphyrinogen III. Uroporphyrinogen III <=> Coproporphyrinogen III + 4 CO2 (R03197, EC 4.1.1.37). Catalysed by uroporphyrinogen decarboxylase: C3E79_01330.
8) Coproporphyrinogen III <=> Protoporphyrinogen IX. Reaction R03220 or R06895. No gene is listed for this step.
9) Protoporphyrinogen IX <=> Protoporphyrin. Protoporphyrinogen IX + 3 Oxygen <=> Protoporphyrin + 3 Hydrogen peroxide (R03222, EC 1.3.3.4). Catalysed by protoporphyrinogen/coproporphyrinogen III oxidase: C3E79_01335.
10) Protoporphyrin <=> Heme. Protoporphyrin + Fe2+ <=> Heme + 2 H+ (R00310, EC 4.98.1.1). Catalysed by protoporphyrin/coproporphyrin ferrochelatase: C3E79_05675.

Reaction sequence 11 (genes listed for only part of it):
1) GTP <=> 2,5-Diamino-6-(5-phospho-D-ribosylamino)pyrimidin-4(3H)-one. GTP + 4 H2O <=> Formate + 2,5-Diamino-6-(5-phospho-D-ribosylamino)pyrimidin-4(3H)-one + 2 Orthophosphate (R00425, EC 3.5.4.25). Catalysed by 3,4-dihydroxy 2-butanone 4-phosphate synthase / GTP cyclohydrolase II: C3E79_05875.
2) 2,5-Diamino-6-(5-phospho-D-ribosylamino)pyrimidin-4(3H)-one <=> 5-Amino-6-(5'-phosphoribosylamino)uracil. 2,5-Diamino-6-(5-phospho-D-ribosylamino)pyrimidin-4(3H)-one + H2O <=> 5-Amino-6-(5'-phosphoribosylamino)uracil + Ammonia (R03459, EC 3.5.4.26). Catalysed by diaminohydroxyphosphoribosylaminopyrimidine deaminase / 5-amino-6-(5-phosphoribosylamino)uracil reductase: ribD (C3E79_05885).
3) 5-Amino-6-(5'-phosphoribosylamino)uracil <=> 5-Amino-6-(5'-phospho-D-ribitylamino)uracil. 5-Amino-6-(5'-phospho-D-ribitylamino)uracil + NADP+ <=> 5-Amino-6-(5'-phosphoribosylamino)uracil + NADPH + H+ (R03458, EC 1.1.1.193). Catalysed by diaminohydroxyphosphoribosylaminopyrimidine deaminase / 5-amino-6-(5-phosphoribosylamino)uracil reductase: ribD.
4) 5-Amino-6-(5'-phospho-D-ribitylamino)uracil <=> 5-Amino-6-(1-D-ribitylamino)uracil. Reaction R07280. No gene is listed for this step.
5) New starting compound: D-Ribulose 5-phosphate <=> L-3,4-Dihydroxybutan-2-one 4-phosphate. D-Ribulose 5-phosphate <=> L-3,4-Dihydroxybutan-2-one 4-phosphate + Formate (R07281, EC 4.1.99.12). Catalysed by 3,4-dihydroxy 2-butanone 4-phosphate synthase / GTP cyclohydrolase II: C3E79_05875.
6) 5-Amino-6-(1-D-ribitylamino)uracil + L-3,4-Dihydroxybutan-2-one 4-phosphate <=> 6,7-Dimethyl-8-(D-ribityl)lumazine. 5-Amino-6-(1-D-ribitylamino)uracil + L-3,4-Dihydroxybutan-2-one 4-phosphate <=> 6,7-Dimethyl-8-(D-ribityl)lumazine + 2 H2O + Orthophosphate (R04457, EC 2.5.1.78). Catalysed by 6,7-dimethyl-8-ribityllumazine synthase: C3E79_05870.
7) 6,7-Dimethyl-8-(D-ribityl)lumazine <=> Riboflavin. 2 6,7-Dimethyl-8-(D-ribityl)lumazine <=> Riboflavin + 5-Amino-6-(1-D-ribitylamino)uracil (R00066, EC 2.5.1.9). Catalysed by riboflavin synthase: C3E79_05880.
8) Riboflavin <=> FMN. ATP + Riboflavin <=> ADP + FMN (R00549, EC 2.7.1.26). Catalysed by riboflavin kinase / FMN adenylyltransferase: C3E79_06765.
9) FMN <=> FAD. ATP + FMN <=> Diphosphate + FAD (R00161, EC 2.7.7.2). Catalysed by riboflavin kinase / FMN adenylyltransferase: C3E79_06765.

Reaction sequence 12 (genes listed for only part of it):
1) Chorismate <=> Isochorismate (R01717, EC 5.4.4.2). Catalysed by isochorismate synthase: C3E79_04795.
2) Isochorismate <=> 2-Succinyl-5-enolpyruvyl-6-hydroxy-3-cyclohexene-1-carboxylate. Isochorismate + 2-Oxoglutarate <=> 2-Succinyl-5-enolpyruvyl-6-hydroxy-3-cyclohexene-1-carboxylate + CO2 (R08165, EC 2.2.1.9). Catalysed by 2-succinyl-5-enolpyruvyl-6-hydroxy-3-cyclohexene-1-carboxylate synthase: C3E79_01515.
3) 2-Succinyl-5-enolpyruvyl-6-hydroxy-3-cyclohexene-1-carboxylate <=> (1R,6R)-6-Hydroxy-2-succinylcyclohexa-2,4-diene-1-carboxylate. Reaction R08166. No gene is listed for this step.
4) (1R,6R)-6-Hydroxy-2-succinylcyclohexa-2,4-diene-1-carboxylate <=> 2-Succinylbenzoate. 2-Succinylbenzoate + H2O <=> (1R,6R)-6-Hydroxy-2-succinylcyclohexa-2,4-diene-1-carboxylate (R04031, EC 4.2.1.113). Catalysed by o-succinylbenzoate synthase: C3E79_01500.
5) 2-Succinylbenzoate <=> 2-Succinylbenzoyl-CoA. ATP + 2-Succinylbenzoate + CoA <=> AMP + Diphosphate + 2-Succinylbenzoyl-CoA (R04030, EC 6.2.1.26). Catalysed by o-succinylbenzoate---CoA ligase: C3E79_01470.
6) 2-Succinylbenzoyl-CoA <=> 1,4-Dihydroxy-2-naphthoyl-CoA. 2-Succinylbenzoyl-CoA <=> 1,4-Dihydroxy-2-naphthoyl-CoA + H2O (R07263, EC 4.1.3.36). Catalysed by naphthoate synthase: C3E79_01480.
7) 1,4-Dihydroxy-2-naphthoyl-CoA <=> 1,4-Dihydroxy-2-naphthoate. 1,4-Dihydroxy-2-naphthoyl-CoA + H2O <=> 1,4-Dihydroxy-2-naphthoate + CoA (R07262, EC 3.1.2.28). Catalysed by 1,4-dihydroxy-2-naphthoyl-CoA hydrolase: C3E79_05420.
8) 1,4-Dihydroxy-2-naphthoate + all-trans-Polyprenyl diphosphate <=> Demethylmenaquinol. all-trans-Polyprenyl diphosphate + 1,4-Dihydroxy-2-naphthoate <=> Demethylmenaquinol + Diphosphate + CO2 (R10757, EC 2.5.1.74). Catalysed by 1,4-dihydroxy-2-naphthoate polyprenyltransferase: C3E79_01435.
9) Demethylmenaquinol <=> Menaquinol. Demethylmenaquinol + S-Adenosyl-L-methionine <=> Menaquinol + S-Adenosyl-L-homocysteine (R09736, EC 2.1.1.163). Catalysed by demethylmenaquinone methyltransferase / 2-methoxy-6-polyprenyl-1,4-benzoquinol methylase: C3E79_01530.

Reaction sequence 13 (genes listed for only part of it):
1) D-Glyceraldehyde 3-phosphate + Pyruvate <=> 1-Deoxy-D-xylulose 5-phosphate. Pyruvate + D-Glyceraldehyde 3-phosphate <=> 1-Deoxy-D-xylulose 5-phosphate + CO2 (R05636, EC 2.2.1.7). Catalysed by 1-deoxy-D-xylulose-5-phosphate synthase: dxs (C3E79_06355).
2) 1-Deoxy-D-xylulose 5-phosphate <=> 2-C-Methyl-D-erythritol 4-phosphate. 2-C-Methyl-D-erythritol 4-phosphate + NADP+ <=> 1-Deoxy-D-xylulose 5-phosphate + NADPH + H+ (R05688, EC 1.1.1.267). Catalysed by 1-deoxy-D-xylulose-5-phosphate reductoisomerase: C3E79_06915.
3) 2-C-Methyl-D-erythritol 4-phosphate <=> 4-(Cytidine 5'-diphospho)-2-C-methyl-D-erythritol. 2-C-Methyl-D-erythritol 4-phosphate + CTP <=> 4-(Cytidine 5'-diphospho)-2-C-methyl-D-erythritol + Diphosphate (R05633, EC 2.7.7.60). Catalysed by 2-C-methyl-D-erythritol 4-phosphate cytidylyltransferase: C3E79_09300.
4) 4-(Cytidine 5'-diphospho)-2-C-methyl-D-erythritol <=> 2-Phospho-4-(cytidine 5'-diphospho)-2-C-methyl-D-erythritol. 4-(Cytidine 5'-diphospho)-2-C-methyl-D-erythritol + ATP <=> 2-Phospho-4-(cytidine 5'-diphospho)-2-C-methyl-D-erythritol + ADP (R05634, EC 2.7.1.148). Catalysed by 4-diphosphocytidyl-2-C-methyl-D-erythritol kinase: C3E79_03635.
5) 2-Phospho-4-(cytidine 5'-diphospho)-2-C-methyl-D-erythritol <=> 2-C-Methyl-D-erythritol 2,4-cyclodiphosphate. 2-Phospho-4-(cytidine 5'-diphospho)-2-C-methyl-D-erythritol <=> 2-C-Methyl-D-erythritol 2,4-cyclodiphosphate + CMP (R05637, EC 4.6.1.12). Catalysed by 2-C-methyl-D-erythritol 2,4-cyclodiphosphate synthase: C3E79_09295.
6) 2-C-Methyl-D-erythritol 2,4-cyclodiphosphate <=> 1-Hydroxy-2-methyl-2-butenyl 4-diphosphate. 2-C-Methyl-D-erythritol 2,4-cyclodiphosphate + 2 Reduced ferredoxin <=> 1-Hydroxy-2-methyl-2-butenyl 4-diphosphate + H2O + 2 Oxidized ferredoxin (R08689, EC 1.17.7.1). Catalysed by (E)-4-hydroxy-3-methylbut-2-enyl-diphosphate synthase: C3E79_06905. Alternatively: 1-Hydroxy-2-methyl-2-butenyl 4-diphosphate + H2O + Oxidized flavodoxin <=> 2-C-Methyl-D-erythritol 2,4-cyclodiphosphate + Reduced flavodoxin (R10859, EC 1.17.7.3). Catalysed by (E)-4-hydroxy-3-methylbut-2-enyl-diphosphate synthase: C3E79_06905.
7) 1-Hydroxy-2-methyl-2-butenyl 4-diphosphate <=> Isopentenyl diphosphate. 1-Hydroxy-2-methyl-2-butenyl 4-diphosphate + 2 Reduced ferredoxin + 2 H+ <=> Isopentenyl diphosphate + 2 Oxidized ferredoxin + H2O (R05884, EC 1.17.7.4). Catalysed by 4-hydroxy-3-methylbut-2-en-1-yl diphosphate reductase: C3E79_03945.
8) Isopentenyl diphosphate <=> Dimethylallyl diphosphate. Reaction R01123. No gene is listed for this step.

Reaction sequence 14 (genes listed for only part of it):
1) L-Aspartate <=> 4-Phospho-L-aspartate. Reaction R00480 (C3E79_00810), as in step 1 of reaction sequence 5.
2) 4-Phospho-L-aspartate <=> L-Aspartate 4-semialdehyde. Reaction R02291 (C3E79_00815), as in step 2 of reaction sequence 5.
3) L-Aspartate 4-semialdehyde <=> (2S,4S)-4-Hydroxy-2,3,4,5-tetrahydrodipicolinate. L-Aspartate 4-semialdehyde + Pyruvate <=> (2S,4S)-4-Hydroxy-2,3,4,5-tetrahydrodipicolinate + H2O (R10147, EC 4.3.3.7). Catalysed by 4-hydroxy-tetrahydrodipicolinate synthase: dapA (C3E79_06725).
4) (2S,4S)-4-Hydroxy-2,3,4,5-tetrahydrodipicolinate <=> 2,3,4,5-Tetrahydrodipicolinate. 2,3,4,5-Tetrahydrodipicolinate + NAD+ + H2O <=> (2S,4S)-4-Hydroxy-2,3,4,5-tetrahydrodipicolinate + NADH + H+ (R04198, EC 1.17.1.8). Catalysed by 4-hydroxy-tetrahydrodipicolinate reductase: C3E79_06735. Alternatively: 2,3,4,5-Tetrahydrodipicolinate + NADP+ + H2O <=> (2S,4S)-4-Hydroxy-2,3,4,5-tetrahydrodipicolinate + NADPH + H+ (R04199, EC 1.17.1.8). Catalysed by 4-hydroxy-tetrahydrodipicolinate reductase: C3E79_06735.
5) 2,3,4,5-Tetrahydrodipicolinate <=> LL-2,6-Diaminoheptanedioate. Reaction R07613. No gene is listed for this step.
6) LL-2,6-Diaminoheptanedioate <=> meso-2,6-Diaminoheptanedioate (R02735, EC 5.1.1.7). Catalysed by diaminopimelate epimerase: C3E79_06530.
7) meso-2,6-Diaminoheptanedioate <=> L-Lysine. meso-2,6-Diaminoheptanedioate <=> L-Lysine + CO2 (R00451, EC 4.1.1.20). Catalysed by diaminopimelate decarboxylase: lysA (C3E79_04430), C3E79_04865.

Reaction sequence 15 (genes listed for only part of it):
1) Phosphoenolpyruvate + D-Erythrose 4-phosphate <=> 2-Dehydro-3-deoxy-D-arabino-heptonate 7-phosphate. Phosphoenolpyruvate + D-Erythrose 4-phosphate + H2O <=> 2-Dehydro-3-deoxy-D-arabino-heptonate 7-phosphate + Orthophosphate (R01826, EC 2.5.1.54). Catalysed by 3-deoxy-7-phosphoheptulonate synthase: C3E79_07630.
2) 2-Dehydro-3-deoxy-D-arabino-heptonate 7-phosphate <=> 3-Dehydroquinate. 2-Dehydro-3-deoxy-D-arabino-heptonate 7-phosphate <=> 3-Dehydroquinate + Orthophosphate (R03083, EC 4.2.3.4). Catalysed by 3-dehydroquinate synthase: C3E79_06070.
3) 3-Dehydroquinate <=> 3-Dehydroshikimate. 3-Dehydroquinate <=> 3-Dehydroshikimate + H2O (R03084, EC 4.2.1.10). Catalysed by 3-dehydroquinate dehydratase II: aroQ (C3E79_06065).
4) 3-Dehydroshikimate <=> Shikimate. Reaction R02413. No gene is listed for this step.
5) Shikimate <=> Shikimate 3-phosphate. ATP + Shikimate <=> ADP + Shikimate 3-phosphate (R02412, EC 2.7.1.71). Catalysed by shikimate kinase: C3E79_06075.
6) Shikimate 3-phosphate <=> 5-O-(1-Carboxyvinyl)-3-phosphoshikimate. Phosphoenolpyruvate + Shikimate 3-phosphate <=> Orthophosphate + 5-O-(1-Carboxyvinyl)-3-phosphoshikimate (R03460, EC 2.5.1.19). Catalysed by 3-phosphoshikimate 1-carboxyvinyltransferase: aroA (C3E79_02805).
7) 5-O-(1-Carboxyvinyl)-3-phosphoshikimate <=> Chorismate. 5-O-(1-Carboxyvinyl)-3-phosphoshikimate <=> Chorismate + Orthophosphate (R01714, EC 4.2.3.5). Catalysed by chorismate synthase: C3E79_06080.

Reaction sequence 16 (genes listed for only part of it):
1) D-Glucose 1-phosphate <=> ADP-glucose. ATP + D-Glucose 1-phosphate <=> Diphosphate + ADP-glucose (R00948, EC 2.7.7.27). Catalysed by glucose-1-phosphate adenylyltransferase: glgC (C3E79_04265).
2) ADP-glucose <=> Amylose. Reaction R02421. No gene is listed for this step.
3) Amylose <=> Starch (R02110, EC 2.4.1.18). Catalysed by 1,4-alpha-glucan branching enzyme: C3E79_04550.
4) Starch <=> Maltodextrin. Starch + n H2O <=> (n+1) Maltodextrin (R11261, EC 3.2.1.68). Catalysed by isoamylase: glgX (C3E79_07375).
5) Maltodextrin <=> 1-alpha-D-[(1->4)-alpha-D-Glucosyl](n-1)-alpha-D-glucopyranoside (R01824, EC 5.4.99.15). Catalysed by (1->4)-alpha-D-glucan 1-alpha-D-glucosylmutase: treY (C3E79_07395).
6) 1-alpha-D-[(1->4)-alpha-D-Glucosyl](n-1)-alpha-D-glucopyranoside <=> alpha,alpha-Trehalose. 1-alpha-D-[(1->4)-alpha-D-Glucosyl](n-1)-alpha-D-glucopyranoside + H2O <=> alpha,alpha-Trehalose + Maltodextrin (R11256, EC 3.2.1.141). Catalysed by maltooligosyltrehalose trehalohydrolase: treZ (C3E79_07420).

Reaction sequence 17 (genes listed for only part of it):
1) Ammonia <=> L-Glutamine. ATP + L-Glutamate + Ammonia <=> ADP + Orthophosphate + L-Glutamine (R00253, EC 6.3.1.2). Catalysed by glutamine synthetase: glnA (C3E79_02585), glnA (C3E79_07795), C3E79_07845.
2) L-Glutamine <=> Carbamoyl phosphate. 2 ATP + L-Glutamine + HCO3- + H2O <=> 2 ADP + Orthophosphate + L-Glutamate + Carbamoyl phosphate (R00575, EC 6.3.5.5). Catalysed by carbamoyl-phosphate synthase large subunit: carB (C3E79_05945); carbamoyl-phosphate synthase small subunit: C3E79_05950.
3) Carbamoyl phosphate <=> L-Citrulline. Carbamoyl phosphate + L-Ornithine <=> Orthophosphate + L-Citrulline (R01398, EC 2.1.3.3). Catalysed by ornithine carbamoyltransferase: argF (C3E79_05225).
4) L-Citrulline <=> N-(L-Arginino)succinate. ATP + L-Citrulline + L-Aspartate <=> AMP + Diphosphate + N-(L-Arginino)succinate (R01954, EC 6.3.4.5). Catalysed by argininosuccinate synthase: C3E79_05235.
5) N-(L-Arginino)succinate <=> L-Arginine. N-(L-Arginino)succinate <=> Fumarate + L-Arginine (R01086, EC 4.3.2.1). Catalysed by argininosuccinate lyase: argH (C3E79_05240).
6) L-Arginine <=> CO2 + Ammonia. Reaction R13308. No gene is listed for this step.

Reaction sequence 18:
1) Chorismate <=> Prephenate (R01715, EC 5.4.99.5). Catalysed by chorismate mutase: C3E79_03430.
2) Prephenate <=> Phenylpyruvate. Prephenate <=> Phenylpyruvate + H2O + CO2 (R01373, EC 4.2.1.51). Catalysed by prephenate dehydratase: C3E79_10575.
3) Phenylpyruvate <=> L-Phenylalanine. L-Phenylalanine + 2-Oxoglutarate <=> Phenylpyruvate + L-Glutamate (R00694, EC 2.6.1.9). Catalysed by histidinol-phosphate aminotransferase: hisC, C3E79_07345.

Reaction sequence 19:
1) Dimethylallyl diphosphate + Isopentenyl diphosphate <=> Geranyl diphosphate. Dimethylallyl diphosphate + Isopentenyl diphosphate <=> Diphosphate + Geranyl diphosphate (R01658, EC 2.5.1.1). Catalysed by geranylgeranyl diphosphate synthase, type I: C3E79_07610.
2) Geranyl diphosphate + Isopentenyl diphosphate <=> trans,trans-Farnesyl diphosphate. Geranyl diphosphate + Isopentenyl diphosphate <=> Diphosphate + trans,trans-Farnesyl diphosphate (R02003, EC 2.5.1.10). Catalysed by geranylgeranyl diphosphate synthase, type I: C3E79_07610.
3) trans,trans-Farnesyl diphosphate + Isopentenyl diphosphate <=> Geranylgeranyl diphosphate. trans,trans-Farnesyl diphosphate + Isopentenyl diphosphate <=> Diphosphate + Geranylgeranyl diphosphate (R02061, EC 2.5.1.29). Catalysed by geranylgeranyl diphosphate synthase, type I: C3E79_07610.

Further reactions:
  OPC8-CoA <=> trans-2-Enoyl-OPC8-CoA. OPC8-CoA + FAD <=> trans-2-Enoyl-OPC8-CoA + FADH2 (R07888, EC 1.3.3.6). Catalysed by acyl-CoA oxidase: C3E79_07765.
  OPC6-CoA <=> trans-2-Enoyl-OPC6-CoA. OPC6-CoA + FAD <=> trans-2-Enoyl-OPC6-CoA + FADH2 (R07892, EC 1.3.3.6). Catalysed by acyl-CoA oxidase: C3E79_07765.
  OPC4-CoA <=> trans-2-Enoyl-OPC4-CoA. OPC4-CoA + FAD <=> trans-2-Enoyl-OPC4-CoA + FADH2 (R07896, EC 1.3.3.6). Catalysed by acyl-CoA oxidase: C3E79_07765.
  Acetyl-CoA <=> Acetoacetyl-CoA. 2 Acetyl-CoA <=> CoA + Acetoacetyl-CoA (R00238, EC 2.3.1.9). Catalysed by acetyl-CoA C-acetyltransferase: C3E79_03735, C3E79_07770, C3E79_08515, C3E79_11020.
  2-Phosphoglycolate <=> Glycolate. 2-Phosphoglycolate + H2O <=> Glycolate + Orthophosphate (R01334, EC 3.1.3.18). Catalysed by phosphoglycolate phosphatase: C3E79_07910.
  Hydrogen peroxide <=> Oxygen. 2 Hydrogen peroxide <=> Oxygen + 2 H2O (R00009, EC 1.11.1.6). Catalysed by catalase: C3E79_00830.
  Glycine <=> L-Serine. 5,10-Methylenetetrahydrofolate + Glycine + H2O <=> Tetrahydrofolate + L-Serine (R00945, EC 2.1.2.1). Catalysed by glycine hydroxymethyltransferase: C3E79_03900.
  Glycine <=> Ammonia. Glycine + Tetrahydrofolate + NAD+ <=> 5,10-Methylenetetrahydrofolate + Ammonia + CO2 + NADH + H+ (R01221, EC 1.4.1.27). Catalysed by glycine cleavage system P protein (glycine dehydrogenase): gcvP (C3E79_07735); dihydrolipoyl dehydrogenase: lpdA (C3E79_01145); glycine cleavage system T protein (aminomethyltransferase): gcvT (C3E79_07740); glycine cleavage system H protein: gcvH (C3E79_07745).
  2-Methoxy-6-all-trans-polyprenyl-1,4-benzoquinol <=> 5-Methoxy-2-methyl-3-(all-trans-polyprenyl)benzene-1,4-diol. S-Adenosyl-L-methionine + 2-Methoxy-6-all-trans-polyprenyl-1,4-benzoquinol <=> S-Adenosyl-L-homocysteine + 5-Methoxy-2-methyl-3-(all-trans-polyprenyl)benzene-1,4-diol (R09737, EC 2.1.1.201). Catalysed by demethylmenaquinone methyltransferase / 2-methoxy-6-polyprenyl-1,4-benzoquinol methylase: C3E79_01530.
  D-Fructose 6-phosphate <=> D-Mannose 6-phosphate. D-Mannose 6-phosphate <=> D-Fructose 6-phosphate (R00772, EC 5.3.1.8). Catalysed by mannose-6-phosphate isomerase: manA (C3E79_00250).
  D-Mannose 6-phosphate <=> D-Mannose 1-phosphate (R01818, EC 5.4.2.8). Catalysed by phosphomannomutase: C3E79_02720.
  D-Mannose 1-phosphate <=> GDP-mannose. GTP + D-Mannose 1-phosphate <=> Diphosphate + GDP-mannose (R00885, EC 2.7.7.13). Catalysed by mannose-1-phosphate guanylyltransferase: C3E79_02700.
  Uroporphyrinogen III <=> Precorrin 2. 2 S-Adenosyl-L-methionine + Uroporphyrinogen III <=> 2 S-Adenosyl-L-homocysteine + Precorrin 2 (R03194, EC 2.1.1.107). Catalysed by uroporphyrin-III C-methyltransferase: cobA (C3E79_06870); uroporphyrinogen III methyltransferase / synthase: C3E79_01305.
  Anthraniloyl-CoA <=> 2-Methylquinolin-4-ol. Anthraniloyl-CoA + 2 Malonyl-CoA <=> 2-Methylquinolin-4-ol + 3 CO2 + 3 CoA (R12049, EC 2.3.1.-). Catalysed by acyl carrier protein: C3E79_07950.
  Indoleglycerol phosphate <=> Indole. Indoleglycerol phosphate <=> Indole + D-Glyceraldehyde 3-phosphate (R02340, EC 4.2.1.20). Catalysed by tryptophan synthase alpha chain: C3E79_11090; tryptophan synthase beta chain: trpB.
  L-Methionine <=> S-Adenosyl-L-methionine. Orthophosphate + Diphosphate + S-Adenosyl-L-methionine <=> ATP + L-Methionine + H2O (R00177, EC 2.5.1.6). Catalysed by S-adenosylmethionine synthetase: C3E79_05915.
  O-Phospho-L-serine <=> N-[(2S)-2-Amino-2-carboxyethyl]-L-glutamate. O-Phospho-L-serine + L-Glutamate <=> N-[(2S)-2-Amino-2-carboxyethyl]-L-glutamate + Orthophosphate (R11705, EC 2.5.1.140). Catalysed by N-(2-amino-2-carboxyethyl)-L-glutamate synthase: C3E79_04860.
  2,7-Dihydroxy-5-methyl-1-naphthoate <=> 2-Hydroxy-7-methoxy-5-methyl-1-naphthoate. S-Adenosyl-L-methionine + 2,7-Dihydroxy-5-methyl-1-naphthoate <=> S-Adenosyl-L-homocysteine + 2-Hydroxy-7-methoxy-5-methyl-1-naphthoate (R10963, EC 2.1.1.303). Catalysed by 2,7-dihydroxy-5-methyl-1-naphthoate 7-O-methyltransferase: C3E79_07185.
  Fe-coproporphyrin III <=> Heme. Fe-coproporphyrin III + 2 Hydrogen peroxide <=> Heme + 2 CO2 + 4 H2O (R11522, EC 1.3.98.5). Catalysed by hydrogen peroxide-dependent heme synthase: C3E79_06340.
  L-Arogenate <=> L-Phenylalanine. L-Arogenate <=> L-Phenylalanine + H2O + CO2 (R00691, EC 4.2.1.51). Catalysed by prephenate dehydratase: C3E79_10575.

The pathway described above: Biosynthesis of secondary metabolites - Corynebacterium liangguodongii
KEGG pathway clia01110
Class: Pathway map
